One subsystem of CP022560 (sDiegoMart/coralme), a genome-scale metabolic model of an organism or community that the file does not name: 9 reactions and 15 genes.
The model file names no subsystems; reactions are grouped by the subsystem or pathway that their identifiers have in BiGG, VMH, KEGG or MetaCyc, so a group may be only a fragment of its pathway.

- H2O + NAD+ + Glycolaldehyde => 2 H+ + NADH + Glycolate in the cytosol. Glycolaldehyde dehydrogenase (EC 1.2.1.21, 1.2.1.-), encoded by G_PA14_11810 [CHR26_04515] or G_PA14_11810 [CHR26_04515].
- ATP + 2 Amino 4 hydroxy 6 hydroxymethyl 7 8 dihydropteridine => H+ + AMP + 2 Amino 4 hydroxy 6 hydroxymethyl 7 8 dihydropteridine diphosphate in the cytosol. 2-amino-4-hydroxy-6-hydroxymethyldihydropteridine diphosphokinase (EC 2.7.6.3), encoded by G_PA14_62570 [CHR26_11785] or G_PA14_07600 [CHR26_05525].
- 4-Aminobenzoate + 2 Amino 4 hydroxy 6 hydroxymethyl 7 8 dihydropteridine diphosphate => Diphosphate + Dihydropteroate in the cytosol. Dihydropteroate synthase (EC 2.5.1.15), encoded by G_PA14_62850 [CHR26_11675].
- 10-Formyltetrahydrofolate + H2O => H+ + Formate + 5,6,7,8-Tetrahydrofolate in the cytosol. Formyltetrahydrofolate deformylase (EC 3.5.1.10), encoded by G_PA14_56060 [CHR26_13170] or G_PA14_71530 [CHR26_05880].
- NAD+ + Glycine + 5,6,7,8-Tetrahydrofolate => Ammonium + NADH + CO2 + 5,10-Methylenetetrahydrofolate in the cytosol. Glycine Cleavage System (EC 1.4.4.2, 1.8.1.4, 2.1.2.10), encoded by (G_PA14_68860 [CHR26_08810] and G_PA14_68850 [CHR26_08815] and G_PA14_68870 [CHR26_08805] and G_PA14_43970 [CHR26_17875]) or (G_PA14_32985 [CHR26_02485] and G_PA14_33000 [CHR26_02490] and G_PA14_33040 [CHR26_02500] and G_PA14_43970 [CHR26_17875]).
- 2 H+ + NADPH + 5,10-Methylenetetrahydrofolate => NADP+ + 5-Methyltetrahydrofolate in the cytosol. 5 10 methylenetetrahydrofolatereductase  NADPH (EC 1.5.1.20), encoded by G_PA14_05590 [CHR26_09935].
- NADP+ + 5,10-Methylenetetrahydrofolate <=> NADPH + 5,10-Methenyltetrahydrofolate in the cytosol. Methylenetetrahydrofolate dehydrogenase (NADP) (EC 1.5.1.5, 3.5.4.9), encoded by G_PA14_41350 [CHR26_27520].
- H2O + 5,10-Methenyltetrahydrofolate <=> 10-Formyltetrahydrofolate + H+ in the cytosol. Methenyltetrahydrofolate cyclohydrolase (EC 1.5.1.15, 3.5.4.9, 1.5.1.5), encoded by G_PA14_41350 [CHR26_27520].
- 2 H+ + NADH + 5,10-Methylenetetrahydrofolate => NAD+ + 5-Methyltetrahydrofolate in the cytosol. 5,10-methylenetetrahydrofolate reductase (NADH) (EC 1.5.1.20), encoded by G_PA14_05590 [CHR26_09935].

Genes: G_PA14_62850, G_PA14_56060, G_PA14_71530, G_PA14_11810, G_PA14_62570, G_PA14_07600, G_PA14_41350, G_PA14_05590, G_PA14_68860, G_PA14_68850, G_PA14_68870, G_PA14_43970, G_PA14_32985, G_PA14_33000, G_PA14_33040

Subsystem: Folate Metabolism